sucrose degradation in Arabidopsis thaliana
Subsystem of Arnold2014_WT_cold_Loopless_100140 (HAHerrmann/FluxSamplingCol0Fum2), a genome-scale metabolic model of Arabidopsis thaliana. It holds 3 reactions and 10 genes.

- Sucrose + Uridine diphosphate <-> UDP-Glucose + Fructose in the cytosol. Suc synthase (EC 2.4.1.13), encoded by 4*(SUS1 or SUS2 or SUS4).
- ATP + Fructose -> ADP + Fructose 6-phosphate + H+, proton in the cytosol. Fructokinase (EC 2.7.1.4), encoded by FLN1 or HXK2 or AT2G31390 or AT3G59480.
- Sucrose + H2O, water -> Glucose + Fructose in the cytosol. Fructofuranosidase (EC 3.2.1.26), encoded by CINV1 or CINV2.

Genes: 4*, SUS1, SUS2, SUS4, CINV1, CINV2, FLN1, HXK2, AT2G31390, AT3G59480